Tyrosine metabolism in Clostridium cellobioparum DSM 1351 = ATCC 15832
Subsystem of AGORA 1.03 Clostridium cellobioparum DSM 1351 = ATCC 15832, a genome-scale metabolic model of Clostridium cellobioparum DSM 1351 = ATCC 15832. It holds 5 reactions and 14 genes.

1. 3, 4-Dihydroxyphenylethyleneglycol:NAD+ Oxidoreductase, EC 1.1.1.1
   3,4-Dihydroxymandelaldehyde + H+ + NADH <=> 3,4-Dihydroxyphenylethyleneglycol + NAD+  (cytosol)
   Genes: g.240320.CDS.3193 or g.240320.CDS.3066 or g.240320.CDS.1661

2. 2,4-dihydroxyhept-2-ene-1,7-dioic acid aldolase, EC 4.1.2, 4.1.2.52
   2,4-Dihydroxyhept-2-enedioate => pyruvate + Succinic semialdehyde  (cytosol)
   Genes: g.240320.CDS.4300

3. prephenate dehydrogenase, EC 1.3.1.12
   NAD+ + Prephenate => 3-(4-hydroxyphenyl)pyruvate + CO2 + NADH  (cytosol)
   Genes: g.240320.CDS.3162

4. Tyrosine Transaminase, EC 2.6.1.1, 2.6.1.5, 2.6.1.57
   2-Oxoglutarate + L-tyrosine <=> 3-(4-hydroxyphenyl)pyruvate + L-glutamate(1-)  (cytosol)
   Genes: (g.240320.CDS.312 or g.240320.CDS.1178 or g.240320.CDS.4633 or g.240320.CDS.1867 or g.240320.CDS.463 or g.240320.CDS.976 or g.240320.CDS.1184 or g.240320.CDS.1039) or g.240320.CDS.312 or (unknown gene and g.240320.CDS.4397)

5. PrephenateNADP+ oxidoreductase(decarboxylating), EC 1.3.1.13
   NADP+ + Prephenate => 3-(4-hydroxyphenyl)pyruvate + CO2 + NADPH  (cytosol)
   Genes: g.240320.CDS.3162

Genes: g.240320.CDS.3193, g.240320.CDS.3066, g.240320.CDS.1661, g.240320.CDS.4300, g.240320.CDS.3162, g.240320.CDS.312, g.240320.CDS.1178, g.240320.CDS.4633, g.240320.CDS.1867, g.240320.CDS.463, g.240320.CDS.976, g.240320.CDS.1184, g.240320.CDS.1039, g.240320.CDS.4397